One subsystem of SRR9275144.asm1 (Gibbons-Lab/2021_microbiome_course_data), a genome-scale metabolic model of an organism or community that the file does not name: 6 reactions and 8 genes.
The model file names no subsystems; reactions are grouped by the subsystem or pathway that their identifiers have in BiGG, VMH, KEGG or MetaCyc, so a group may be only a fragment of its pathway.

reaction | equation | compartment | EC | gene rule | PMID
Acyl-CoA dehydrogenase (butanoyl-CoA) | Crotonoyl-CoA + H+ + Nicotinamide adenine dinucleotide - reduced → Butanoyl-CoA + Nicotinamide adenine dinucleotide | cytosol | 1.3.1.44, 1.3.1.9, 1.3.99.2 | k141_113_63 | -
Acyl-CoA dehydrogenase (hexanoyl-CoA) | H+ + Trans-Hex-2-enoyl-CoA + Nicotinamide adenine dinucleotide - reduced ⇌ Hexanoyl-CoA (n-C6:0CoA) + Nicotinamide adenine dinucleotide | cytosol | 1.3.1.44 | k141_113_63 | -
Acyl-CoA dehydrogenase (octanoyl-CoA) | Nicotinamide adenine dinucleotide + Octanoyl-CoA (n-C8:0CoA) ⇌ H+ + Nicotinamide adenine dinucleotide - reduced + Trans-Oct-2-enoyl-CoA | cytosol | 1.3.99.3 | k141_113_63 | -
Fatty acid  CoA ligase  tetradecanoate | ATP + Coenzyme A + Tetradecanoate (n-C14:0) → AMP + Diphosphate + Tetradecanoyl-CoA (n-C14:0CoA) | cytosol | - | k141_124_64 or k141_125_20 or k141_130_104 or k141_50_152 or k141_83_87 or k141_88_71 | -
Acyl-CoA dehydrogenase (tetradecanoyl-CoA) | Nicotinamide adenine dinucleotide + Tetradecanoyl-CoA (n-C14:0CoA) ⇌ H+ + Nicotinamide adenine dinucleotide - reduced + Trans-Tetradec-2-enoyl-CoA | cytosol | 1.3.99.3 | k141_113_63 | -
HBCH | (S)-3-Hydroxybutanoyl-CoA + 4 H+ → Crotonyl-CoA + H2O | cytosol | - | k141_58_127 | -

Subsystem: Fatty Acid Degradation